Pathway: Metabolic pathways - Mycoplasmopsis bovigenitalium
KEGG pathway mbov01100
Organism: Mycoplasmopsis bovigenitalium (Prokaryotes > Bacteria > Mycoplasmatota > Mycoplasmopsis)
Genes are placed on KEGG's reference pathway by orthology. The organism may not use every step.
Class: Pathway map

[Phosphate acetyltransferase-acetate kinase pathway, acetyl-CoA => acetate (module M00579, complete in this genome)]
1) Acetyl-CoA <=> Acetyl phosphate. Acetyl-CoA + Orthophosphate <=> CoA + Acetyl phosphate (R00230, EC 2.3.1.8). Catalysed by phosphate acetyltransferase: MBVG596_0194, MBVG596_0668.
2) Acetyl phosphate <=> Acetate. ATP + Acetate <=> ADP + Acetyl phosphate (R00315, EC 2.7.2.1). Catalysed by acetate kinase: MBVG596_0196, MBVG596_0669.

[UDP-Galf biosynthesis, UDP-Glc => UDP-Galf (module M01004, complete in this genome)]
1) UDP-glucose <=> UDP-alpha-D-galactose (R00291, EC 5.1.3.2). Catalysed by UDP-glucose 4-epimerase: MBVG596_0050.
2) UDP-alpha-D-galactose <=> UDP-alpha-D-galactofuranose (R00505, EC 5.4.99.9). Catalysed by UDP-galactopyranose mutase: MBVG596_0051.

[Reductive pentose phosphate cycle (Calvin cycle) (module M00165, partly present)]
1) CO2 + D-Ribulose 1,5-bisphosphate <=> 3-Phospho-D-glycerate. Reaction R00024. No gene is listed for this step.
2) 3-Phospho-D-glycerate <=> 3-Phospho-D-glyceroyl phosphate. ATP + 3-Phospho-D-glycerate <=> ADP + 3-Phospho-D-glyceroyl phosphate (R01512, EC 2.7.2.3). Catalysed by phosphoglycerate kinase: MBVG596_0158.
3) 3-Phospho-D-glyceroyl phosphate <=> D-Glyceraldehyde 3-phosphate. D-Glyceraldehyde 3-phosphate + Orthophosphate + NAD+ <=> 3-Phospho-D-glyceroyl phosphate + NADH + H+ (R01061, EC 1.2.1.12). Catalysed by glyceraldehyde 3-phosphate dehydrogenase (phosphorylating): MBVG596_0904.
4) D-Glyceraldehyde 3-phosphate <=> Glycerone phosphate (R01015, EC 5.3.1.1). Catalysed by triosephosphate isomerase (TIM): MBVG596_0160.
5) D-Glyceraldehyde 3-phosphate + Glycerone phosphate <=> D-Fructose 1,6-bisphosphate. D-Fructose 1,6-bisphosphate <=> Glycerone phosphate + D-Glyceraldehyde 3-phosphate (R01068, EC 4.1.2.13). Catalysed by fructose-bisphosphate aldolase, class II: MBVG596_0592.
6) D-Fructose 1,6-bisphosphate <=> D-Fructose 6-phosphate. Reaction R00762. No gene is listed for this step.
7) D-Fructose 6-phosphate + D-Glyceraldehyde 3-phosphate <=> D-Erythrose 4-phosphate + D-Xylulose 5-phosphate (R01067, EC 2.2.1.1). Catalysed by transketolase: MBVG596_0169.
8) D-Erythrose 4-phosphate + Glycerone phosphate <=> Sedoheptulose 1,7-bisphosphate. Sedoheptulose 1,7-bisphosphate <=> Glycerone phosphate + D-Erythrose 4-phosphate (R01829, EC 4.1.2.13). Catalysed by fructose-bisphosphate aldolase, class II: MBVG596_0592.
9) From the product of step 7: D-Erythrose 4-phosphate + D-Fructose 6-phosphate <=> Sedoheptulose 7-phosphate + D-Glyceraldehyde 3-phosphate. Reaction R08575. No gene is listed for this step.
10) From the product of step 8: Sedoheptulose 1,7-bisphosphate <=> Sedoheptulose 7-phosphate. Reaction R01845. No gene is listed for this step.
11) Sedoheptulose 7-phosphate + D-Glyceraldehyde 3-phosphate <=> D-Ribose 5-phosphate + D-Xylulose 5-phosphate (R01641, EC 2.2.1.1). Catalysed by transketolase: MBVG596_0169.
12) D-Ribose 5-phosphate <=> D-Ribulose 5-phosphate (R01056, EC 5.3.1.6). Catalysed by ribose 5-phosphate isomerase B: MBVG596_0810.
13) From the product of step 11: D-Xylulose 5-phosphate <=> D-Ribulose 5-phosphate. D-Ribulose 5-phosphate <=> D-Xylulose 5-phosphate (R01529, EC 5.1.3.1). Catalysed by ribulose-phosphate 3-epimerase: MBVG596_0839.
14) D-Ribulose 5-phosphate <=> D-Ribulose 1,5-bisphosphate. Reaction R01523. No gene is listed for this step.

[Glycolysis (Embden-Meyerhof pathway), glucose => pyruvate (module M00001, partly present)]
1) alpha-D-Glucose <=> alpha-D-Glucose 6-phosphate. Reaction R01786 or R02189 or R09085. No gene is listed for this step.
2) alpha-D-Glucose 6-phosphate <=> D-Fructose 6-phosphate (R13199, EC 5.3.1.9). Catalysed by glucose-6-phosphate isomerase: MBVG596_0336, MBVG596_0337.
3) D-Fructose 6-phosphate <=> D-Fructose 1,6-bisphosphate. Reaction R00756 or R05805. No gene is listed for this step.
4) D-Fructose 1,6-bisphosphate <=> Glycerone phosphate + D-Glyceraldehyde 3-phosphate. Reaction R01068 (MBVG596_0592), as in step 5 of module M00165.
5) Glycerone phosphate <=> D-Glyceraldehyde 3-phosphate. Reaction R01015 (MBVG596_0160), as in step 4 of module M00165.
6) D-Glyceraldehyde 3-phosphate <=> 3-Phospho-D-glyceroyl phosphate. Reaction R01061 (MBVG596_0904), as in step 3 of module M00165.
7) 3-Phospho-D-glyceroyl phosphate <=> 3-Phospho-D-glycerate. Reaction R01512 (MBVG596_0158), as in step 2 of module M00165.
8) 3-Phospho-D-glycerate <=> 2-Phospho-D-glycerate. Reaction R01518. No gene is listed for this step.
9) 2-Phospho-D-glycerate <=> Phosphoenolpyruvate. 2-Phospho-D-glycerate <=> Phosphoenolpyruvate + H2O (R00658, EC 4.2.1.11). Catalysed by enolase 1/2/3: MBVG596_0920.
10) Phosphoenolpyruvate <=> Pyruvate. ATP + Pyruvate <=> ADP + Phosphoenolpyruvate (R00200, EC 2.7.1.40). Catalysed by pyruvate kinase: MBVG596_0208.

[Pyrimidine ribonucleotide biosynthesis, UMP => UDP/UTP,CDP/CTP (module M00052, partly present)]
1) UMP <=> UDP. ATP + UMP <=> ADP + UDP (R00158, EC 2.7.4.22). Catalysed by uridylate kinase: MBVG596_0595.
2) UDP <=> UTP. Reaction R00156. No gene is listed for this step.
3) UTP <=> CTP. ATP + UTP + Ammonia <=> ADP + Orthophosphate + CTP (R00571, EC 6.3.4.2). Catalysed by CTP synthase: MBVG596_0214. Alternatively: ATP + UTP + L-Glutamine + H2O <=> ADP + Orthophosphate + CTP + L-Glutamate (R00573, EC 6.3.4.2). Catalysed by CTP synthase: MBVG596_0214.
4) CTP <=> CDP. Reaction R00570. No gene is listed for this step.

[C1-unit interconversion, prokaryotes (module M00140, partly present)]
1) Tetrahydrofolate <=> 5,10-Methylenetetrahydrofolate. 5,10-Methylenetetrahydrofolate + Glycine + H2O <=> Tetrahydrofolate + L-Serine (R00945, EC 2.1.2.1). Catalysed by glycine hydroxymethyltransferase: MBVG596_0233.
2) 5,10-Methylenetetrahydrofolate <=> 5,10-Methenyltetrahydrofolate. 5,10-Methylenetetrahydrofolate + NADP+ <=> 5,10-Methenyltetrahydrofolate + NADPH (R01220, EC 1.5.1.5). Catalysed by methylenetetrahydrofolate dehydrogenase (NADP+) / methenyltetrahydrofolate cyclohydrolase: MBVG596_0190.
3) 5,10-Methenyltetrahydrofolate <=> 10-Formyltetrahydrofolate. 5,10-Methenyltetrahydrofolate + H2O <=> 10-Formyltetrahydrofolate + H+ (R01655, EC 3.5.4.9). Catalysed by methylenetetrahydrofolate dehydrogenase (NADP+) / methenyltetrahydrofolate cyclohydrolase: MBVG596_0190.
4) 10-Formyltetrahydrofolate <=> Tetrahydrofolate. Reaction R00943. No gene is listed for this step.

[Methionine degradation (module M00035, partly present)]
1) L-Methionine <=> S-Adenosyl-L-methionine. Orthophosphate + Diphosphate + S-Adenosyl-L-methionine <=> ATP + L-Methionine + H2O (R00177, EC 2.5.1.6). Catalysed by S-adenosylmethionine synthetase: MBVG596_0927.
2) S-Adenosyl-L-methionine <=> S-Adenosyl-L-homocysteine. S-Adenosyl-L-methionine + DNA cytosine <=> S-Adenosyl-L-homocysteine + 5-Methylcytosine in DNA (R04858, EC 2.1.1.37). Catalysed by DNA (cytosine-5)-methyltransferase 1: MBVG596_0280, MBVG596_0470, MBVG596_0854.
3) S-Adenosyl-L-homocysteine <=> L-Homocysteine. Reaction R00192. No gene is listed for this step.
4) L-Serine + L-Homocysteine <=> L-Cystathionine. Reaction R01290. No gene is listed for this step.

[UDP-Glc biosynthesis, Glc => UDP-Glc (module M00549, partly present)]
1) alpha-D-Glucose <=> alpha-D-Glucose 6-phosphate. Reaction R01786 or R02189. No gene is listed for this step.
2) alpha-D-Glucose 6-phosphate <=> D-Glucose 1-phosphate. D-Glucose 1-phosphate <=> alpha-D-Glucose 6-phosphate (R00959, EC 5.4.2.2). Catalysed by phosphoglucomutase: MBVG596_0220.
3) D-Glucose 1-phosphate <=> UDP-glucose. UTP + D-Glucose 1-phosphate <=> Diphosphate + UDP-glucose (R00289, EC 2.7.7.9). Catalysed by UTP--glucose-1-phosphate uridylyltransferase: MBVG596_0542.

[Further reactions]
* alpha-D-Glucose 6-phosphate <=> beta-D-Glucose 6-phosphate (R02739, EC 5.3.1.9). Catalysed by glucose-6-phosphate isomerase: MBVG596_0336, MBVG596_0337.
* L-Glutamate <=> L-Glutamyl-tRNA(Glu). tRNA(Glu) + L-Glutamate + ATP <=> L-Glutamyl-tRNA(Glu) + Diphosphate + AMP (R05578, EC 6.1.1.24). Catalysed by nondiscriminating glutamyl-tRNA synthetase: MBVG596_0935.
* Glycine <=> Ammonia. Glycine + Tetrahydrofolate + NAD+ <=> 5,10-Methylenetetrahydrofolate + Ammonia + CO2 + NADH + H+ (R01221, EC 1.4.1.27). Catalysed by dihydrolipoyl dehydrogenase: MBVG596_0232, MBVG596_0674.
* Uridine <=> alpha-D-Ribose 1-phosphate. Uridine + Orthophosphate <=> Uracil + alpha-D-Ribose 1-phosphate (R01876, EC 2.4.2.2). Catalysed by pyrimidine-nucleoside phosphorylase: MBVG596_0228.
* Guanosine <=> alpha-D-Ribose 1-phosphate. Guanosine + Orthophosphate <=> Guanine + alpha-D-Ribose 1-phosphate (R02147, EC 2.4.2.1). Catalysed by purine-nucleoside phosphorylase: MBVG596_0227.
* 5-Amino-6-(5'-phospho-D-ribitylamino)uracil <=> 5-Amino-6-(1-D-ribitylamino)uracil. 5-Amino-6-(5'-phospho-D-ribitylamino)uracil + H2O <=> 5-Amino-6-(1-D-ribitylamino)uracil + Orthophosphate (R07280, EC 3.1.3.104). Catalysed by 5-amino-6-(5-phospho-D-ribitylamino)uracil phosphatase: MBVG596_0723.
* Riboflavin <=> FMN. ATP + Riboflavin <=> ADP + FMN (R00549, EC 2.7.1.26). Catalysed by riboflavin kinase / FMN adenylyltransferase: MBVG596_1044.
* FMN <=> FAD. ATP + FMN <=> Diphosphate + FAD (R00161, EC 2.7.7.2). Catalysed by riboflavin kinase / FMN adenylyltransferase: MBVG596_1044.
* Adenylyl-[sulfur-carrier protein] <=> Thiocarboxy-[sulfur-carrier protein]. [Enzyme]-S-sulfanylcysteine + Adenylyl-[sulfur-carrier protein] + Reduced acceptor <=> AMP + Thiocarboxy-[sulfur-carrier protein] + [Enzyme]-cysteine + Acceptor (R07461, EC 2.8.1.4). Catalysed by tRNA uracil 4-sulfurtransferase: MBVG596_0923.
* Nicotinate D-ribonucleotide <=> Deamino-NAD+. ATP + Nicotinate D-ribonucleotide <=> Diphosphate + Deamino-NAD+ (R03005, EC 2.7.7.18). Catalysed by nicotinate-nucleotide adenylyltransferase: MBVG596_0532.
* Deamino-NAD+ <=> NAD+. ATP + Deamino-NAD+ + Ammonia <=> AMP + Diphosphate + NAD+ (R00189, EC 6.3.1.5). Catalysed by NAD+ synthase: MBVG596_0512.
* Enzyme N6-(dihydrolipoyl)lysine <=> Enzyme N6-(lipoyl)lysine. Enzyme N6-(dihydrolipoyl)lysine + NAD+ <=> Enzyme N6-(lipoyl)lysine + NADH + H+ (R07618, EC 1.8.1.4). Catalysed by dihydrolipoyl dehydrogenase: MBVG596_0232, MBVG596_0674.
* Indoleglycerol phosphate <=> Indole. Indoleglycerol phosphate <=> Indole + D-Glyceraldehyde 3-phosphate (R02340, EC 4.2.1.20). Catalysed by tryptophan synthase beta chain: MBVG596_1009.
* Pantetheine 4'-phosphate <=> Dephospho-CoA. ATP + Pantetheine 4'-phosphate <=> Diphosphate + Dephospho-CoA (R03035, EC 2.7.7.3). Catalysed by pantetheine-phosphate adenylyltransferase: MBVG596_0198.
* Inosine <=> Hypoxanthine. Inosine + Orthophosphate <=> Hypoxanthine + alpha-D-Ribose 1-phosphate (R01863, EC 2.4.2.1). Catalysed by purine-nucleoside phosphorylase: MBVG596_0227.
* Thiamin monophosphate <=> Thiamine. Thiamin monophosphate + H2O <=> Thiamine + Orthophosphate (R02135, EC 3.1.3.100). Catalysed by ribosome biogenesis GTPase / thiamine phosphate phosphatase: MBVG596_0838.
* dTMP <=> dTDP. ATP + dTMP <=> ADP + dTDP (R02094, EC 2.7.4.9). Catalysed by dTMP kinase: MBVG596_0560.
* Indoleglycerol phosphate <=> L-Tryptophan. L-Serine + Indoleglycerol phosphate <=> L-Tryptophan + D-Glyceraldehyde 3-phosphate + H2O (R02722, EC 4.2.1.20). Catalysed by tryptophan synthase beta chain: MBVG596_1009.
* Dephospho-CoA <=> CoA. ATP + Dephospho-CoA <=> ADP + CoA (R00130, EC 2.7.1.24). Catalysed by dephospho-CoA kinase: MBVG596_0587.
* Reduced FMN <=> FMN. Reduced FMN + NAD+ <=> FMN + NADH + H+ (R05705, EC 1.5.1.39). Catalysed by FMN reductase [NAD(P)H]: MBVG596_0774.
* AMP <=> ADP. ATP + AMP <=> 2 ADP (R00127, EC 2.7.4.3). Catalysed by adenylate kinase: MBVG596_0174.
* GMP <=> GDP. ATP + GMP <=> ADP + GDP (R00332, EC 2.7.4.8). Catalysed by guanylate kinase: MBVG596_0834.
* Dihydrolipoylprotein <=> Lipoylprotein. Dihydrolipoylprotein + NAD+ <=> Lipoylprotein + NADH + H+ (R03815, EC 1.8.1.4). Catalysed by dihydrolipoyl dehydrogenase: MBVG596_0232, MBVG596_0674.
* 1-Acyl-sn-glycerol 3-phosphate <=> Phosphatidate. Phosphatidate + CoA <=> 1-Acyl-sn-glycerol 3-phosphate + Acyl-CoA (R02241, EC 2.3.1.51). Catalysed by 1-acyl-sn-glycerol-3-phosphate acyltransferase: MBVG596_0797.
* Phosphatidate <=> CDP-diacylglycerol. CTP + Phosphatidate <=> Diphosphate + CDP-diacylglycerol (R01799, EC 2.7.7.41). Catalysed by phosphatidate cytidylyltransferase: MBVG596_0594.
* D-Glucose 1-phosphate <=> D-Glucose 6-phosphate (R08639, EC 5.4.2.2). Catalysed by phosphoglucomutase: MBVG596_0220.
* D-Ribose 5-phosphate <=> 5-Phospho-alpha-D-ribose 1-diphosphate. ATP + D-Ribose 5-phosphate <=> AMP + 5-Phospho-alpha-D-ribose 1-diphosphate (R01049, EC 2.7.6.1). Catalysed by ribose-phosphate pyrophosphokinase: MBVG596_0581.
* 2-Oxoadipate <=> Glutaryl-CoA. 2-Oxoadipate + CoA + NAD+ <=> Glutaryl-CoA + CO2 + NADH + H+ (R01933, EC 1.2.1.-). Catalysed by dihydrolipoyl dehydrogenase: MBVG596_0232, MBVG596_0674.
* Octanoic acid <=> [Lipoyl-carrier protein E2]-N6-octanoyl-L-lysine. ATP + Octanoic acid + Lipoyl-carrier protein E2 <=> [Lipoyl-carrier protein E2]-N6-octanoyl-L-lysine + AMP + Diphosphate (R12429, EC 6.3.1.20). Catalysed by lipoate---protein ligase: MBVG596_0701, MBVG596_0737.
* Retinol <=> Retinal. Retinol + NAD+ <=> Retinal + NADH + H+ (R02124, EC 1.1.1.1). Catalysed by alcohol dehydrogenase, propanol-preferring: MBVG596_0894.
* CoA <=> Acyl-carrier protein. CoA + Apo-[acyl-carrier protein] <=> Adenosine 3',5'-bisphosphate + Acyl-carrier protein (R01625, EC 2.7.8.7). Catalysed by holo-[acyl-carrier protein] synthase: MBVG596_0799.
* Propanoyl-CoA <=> Propanoyl phosphate. Propanoyl-CoA + Orthophosphate <=> Propanoyl phosphate + CoA (R00921, EC 2.3.1.8). Catalysed by phosphate acetyltransferase: MBVG596_0194, MBVG596_0668.
* Pyruvate <=> Acetyl-CoA. Pyruvate + CoA + NAD+ <=> Acetyl-CoA + CO2 + NADH + H+ (R00209, EC 1.2.1.104). Catalysed by pyruvate dehydrogenase E1 component subunit alpha: MBVG596_0451; pyruvate dehydrogenase E1 component subunit beta: MBVG596_0453; dihydrolipoyl dehydrogenase: MBVG596_0232, MBVG596_0674; pyruvate dehydrogenase E2 component (dihydrolipoyllysine-residue acetyltransferase): MBVG596_0662.
* Pyruvate <=> (S)-Lactate. (S)-Lactate + NAD+ <=> Pyruvate + NADH + H+ (R00703, EC 1.1.1.27). Catalysed by L-lactate dehydrogenase: MBVG596_0896.
* Phosphoenolpyruvate <=> Pyruvate. Nucleoside triphosphate + Pyruvate <=> NDP + Phosphoenolpyruvate (R02320, EC 2.7.1.40). Catalysed by pyruvate kinase: MBVG596_0208.
* 2-Oxoglutarate <=> Succinyl-CoA. 2-Oxoglutarate + CoA + NAD+ <=> Succinyl-CoA + CO2 + NADH + H+ (R08549, EC 1.2.1.105). Catalysed by dihydrolipoyl dehydrogenase: MBVG596_0232, MBVG596_0674.
* GDP <=> GTP. GTP + Pyruvate <=> GDP + Phosphoenolpyruvate (R00430, EC 2.7.1.40). Catalysed by pyruvate kinase: MBVG596_0208.
* Guanine <=> GMP. GMP + Diphosphate <=> Guanine + 5-Phospho-alpha-D-ribose 1-diphosphate (R01229, EC 2.4.2.8). Catalysed by hypoxanthine phosphoribosyltransferase: MBVG596_0308.
* Xanthine <=> Xanthosine 5'-phosphate. Xanthosine 5'-phosphate + Diphosphate <=> Xanthine + 5-Phospho-alpha-D-ribose 1-diphosphate (R02142, EC 2.4.2.8). Catalysed by hypoxanthine phosphoribosyltransferase: MBVG596_0308.
* Xanthosine <=> Xanthine. Xanthosine + Orthophosphate <=> Xanthine + alpha-D-Ribose 1-phosphate (R02297, EC 2.4.2.1). Catalysed by purine-nucleoside phosphorylase: MBVG596_0227.
* Deoxyguanosine <=> Guanine. Deoxyguanosine + Orthophosphate <=> Guanine + 2-Deoxy-D-ribose 1-phosphate (R01969, EC 2.4.2.1). Catalysed by purine-nucleoside phosphorylase: MBVG596_0227.
* Tetrahydrofolate <=> 10-Formyltetrahydrofolate. L-Methionyl-tRNA + 10-Formyltetrahydrofolate <=> Tetrahydrofolate + N-Formylmethionyl-tRNA (R03940, EC 2.1.2.9). Catalysed by methionyl-tRNA formyltransferase: MBVG596_0729.
* Adenosine <=> Adenine. Adenosine + Orthophosphate <=> Adenine + alpha-D-Ribose 1-phosphate (R01561, EC 2.4.2.1). Catalysed by purine-nucleoside phosphorylase: MBVG596_0227.
* AMP <=> Adenine. AMP + Diphosphate <=> Adenine + 5-Phospho-alpha-D-ribose 1-diphosphate (R00190, EC 2.4.2.7). Catalysed by adenine phosphoribosyltransferase: MBVG596_0465.
* dATP <=> dADP. dATP + Pyruvate <=> dADP + Phosphoenolpyruvate (R01138, EC 2.7.1.40). Catalysed by pyruvate kinase: MBVG596_0208.
* dADP <=> dAMP. ATP + dAMP <=> ADP + dADP (R01547, EC 2.7.4.3). Catalysed by adenylate kinase: MBVG596_0174.
* Deoxyadenosine <=> Adenine. Deoxyadenosine + Orthophosphate <=> Adenine + 2-Deoxy-D-ribose 1-phosphate (R02557, EC 2.4.2.1). Catalysed by purine-nucleoside phosphorylase: MBVG596_0227.
* 1-(5'-Phosphoribosyl)-5-amino-4-imidazolecarboxamide <=> 5-Amino-4-imidazolecarboxyamide. 1-(5'-Phosphoribosyl)-5-amino-4-imidazolecarboxamide + Diphosphate <=> 5-Amino-4-imidazolecarboxyamide + 5-Phospho-alpha-D-ribose 1-diphosphate (R04378, EC 2.4.2.7). Catalysed by adenine phosphoribosyltransferase: MBVG596_0465.
* Hypoxanthine <=> Deoxyinosine. Deoxyinosine + Orthophosphate <=> Hypoxanthine + 2-Deoxy-D-ribose 1-phosphate (R02748, EC 2.4.2.1). Catalysed by purine-nucleoside phosphorylase: MBVG596_0227.
* IMP <=> Hypoxanthine. IMP + Diphosphate <=> Hypoxanthine + 5-Phospho-alpha-D-ribose 1-diphosphate (R01132, EC 2.4.2.8). Catalysed by hypoxanthine phosphoribosyltransferase: MBVG596_0308.
* D-Fructose 1-phosphate <=> Glycerone phosphate. D-Fructose 1-phosphate <=> Glycerone phosphate + D-Glyceraldehyde (R02568, EC 4.1.2.13). Catalysed by fructose-bisphosphate aldolase, class II: MBVG596_0592.
* Cytidine <=> Uridine. Cytidine + H2O <=> Uridine + Ammonia (R01878, EC 3.5.4.5). Catalysed by cytidine deaminase: MBVG596_0816.
* Cytidine <=> Cytosine. Cytidine + Orthophosphate <=> Cytosine + alpha-D-Ribose 1-phosphate (R02296, EC 2.4.2.2). Catalysed by pyrimidine-nucleoside phosphorylase: MBVG596_0228.
* CDP <=> CMP. ATP + CMP <=> ADP + CDP (R00512, EC 2.7.4.25). Catalysed by CMP/dCMP kinase: MBVG596_0804.
* dUDP <=> dUMP. ATP + dUMP <=> ADP + dUDP (R02098, EC 2.7.4.9). Catalysed by dTMP kinase: MBVG596_0560.
* dUMP <=> dCMP. dCMP + H2O <=> dUMP + Ammonia (R01663, EC 3.5.4.12). Catalysed by dCMP deaminase: MBVG596_0117.
* L-Serine <=> 5,10-Methylenetetrahydromethanopterin. L-Serine + 5,6,7,8-Tetrahydromethanopterin <=> 5,10-Methylenetetrahydromethanopterin + Glycine + H2O (R09099, EC 2.1.2.1). Catalysed by glycine hydroxymethyltransferase: MBVG596_0233.
* alpha-D-Ribose 1-phosphate <=> D-Ribose 5-phosphate (R01057, EC 5.4.2.2, 5.4.2.7). Catalysed by phosphoglucomutase: MBVG596_0220; phosphopentomutase: MBVG596_0983.
* UMP <=> Uracil. UMP + Diphosphate <=> Uracil + 5-Phospho-alpha-D-ribose 1-diphosphate (R00966, EC 2.4.2.9). Catalysed by uracil phosphoribosyltransferase: MBVG596_0150.
* Thiamin diphosphate <=> Thiamin monophosphate. Thiamin diphosphate + H2O <=> Thiamin monophosphate + Orthophosphate (R00615, EC 3.6.1.-). Catalysed by ribosome biogenesis GTPase / thiamine phosphate phosphatase: MBVG596_0838.
* Thiamin diphosphate <=> Thiamin triphosphate. Thiamin diphosphate + ADP <=> Thiamin triphosphate + AMP (R11319, EC 2.7.4.3). Catalysed by adenylate kinase: MBVG596_0174.
* Nicotinate D-ribonucleotide <=> Nicotinate. Nicotinate D-ribonucleotide + Diphosphate + ADP + Orthophosphate <=> Nicotinate + 5-Phospho-alpha-D-ribose 1-diphosphate + ATP + H2O + H+ (R01724, EC 6.3.4.21). Catalysed by nicotinate phosphoribosyltransferase: MBVG596_0325.
* Nicotinate D-ribonucleoside <=> Nicotinate. Nicotinate D-ribonucleoside + Orthophosphate <=> Nicotinate + alpha-D-Ribose 1-phosphate + H+ (R02295, EC 2.4.2.1). Catalysed by purine-nucleoside phosphorylase: MBVG596_0227.
* dGDP <=> dGTP. dGTP + Pyruvate <=> dGDP + Phosphoenolpyruvate (R01858, EC 2.7.1.40). Catalysed by pyruvate kinase: MBVG596_0208.
* dGDP <=> dGMP. ATP + dGMP <=> ADP + dGDP (R02090, EC 2.7.4.8). Catalysed by guanylate kinase: MBVG596_0834.
* dCDP <=> dCMP. ATP + dCMP <=> ADP + dCDP (R01665, EC 2.7.4.25). Catalysed by CMP/dCMP kinase: MBVG596_0804.
* Indole <=> L-Tryptophan. L-Serine + Indole <=> L-Tryptophan + H2O (R00674, EC 4.2.1.20). Catalysed by tryptophan synthase beta chain: MBVG596_1009.
* Thymine <=> Thymidine. Thymidine + Orthophosphate <=> Thymine + 2-Deoxy-D-ribose 1-phosphate (R01570, EC 2.4.2.2). Catalysed by pyrimidine-nucleoside phosphorylase: MBVG596_0228.
* Reduced FMN <=> FMN. Reduced FMN + NADP+ <=> FMN + NADPH + H+ (R05706, EC 1.5.1.39). Catalysed by FMN reductase [NAD(P)H]: MBVG596_0774.
* Propanoate <=> Propanoyl phosphate. ATP + Propanoate <=> ADP + Propanoyl phosphate (R01353, EC 2.7.2.1). Catalysed by acetate kinase: MBVG596_0196, MBVG596_0669.
* 3,4-Dihydroxymandelaldehyde <=> 3,4-Dihydroxyphenylethyleneglycol. 3,4-Dihydroxyphenylethyleneglycol + NAD+ <=> 3,4-Dihydroxymandelaldehyde + NADH + H+ (R04880, EC 1.1.1.1). Catalysed by alcohol dehydrogenase, propanol-preferring: MBVG596_0894.
* 3'-Phosphoadenylyl sulfate <=> Adenylyl sulfate. 3'-Phosphoadenylyl sulfate + H2O <=> Adenylyl sulfate + Orthophosphate (R00508, EC 3.1.3.7). Catalysed by bifunctional oligoribonuclease and PAP phosphatase NrnA: MBVG596_0529, MBVG596_0978, MBVG596_0980.
* UDP-L-arabinose <=> UDP-L-arabinofuranose (R09009, EC 5.4.99.9). Catalysed by UDP-galactopyranose mutase: MBVG596_0051.
* sn-Glycerol 3-phosphate <=> Glycerone phosphate. sn-Glycerol 3-phosphate + NAD+ <=> Glycerone phosphate + NADH + H+ (R00842, EC 1.1.1.94). Catalysed by glycerol-3-phosphate dehydrogenase (NAD(P)+): MBVG596_1031.
* sn-Glycerol 3-phosphate <=> Glycerone phosphate. sn-Glycerol 3-phosphate + NADP+ <=> Glycerone phosphate + NADPH + H+ (R00844, EC 1.1.1.94). Catalysed by glycerol-3-phosphate dehydrogenase (NAD(P)+): MBVG596_1031.
* sn-Glycerol 3-phosphate <=> 1-Acyl-sn-glycerol 3-phosphate. Acyl phosphate + sn-Glycerol 3-phosphate <=> 1-Acyl-sn-glycerol 3-phosphate + Orthophosphate (R12241, EC 2.3.1.275). Catalysed by acyl phosphate:glycerol-3-phosphate acyltransferase: MBVG596_0324.
* CDP-diacylglycerol <=> Phosphatidylglycerophosphate. CDP-diacylglycerol + sn-Glycerol 3-phosphate <=> CMP + Phosphatidylglycerophosphate (R01801, EC 2.7.8.5). Catalysed by CDP-diacylglycerol---glycerol-3-phosphate 3-phosphatidyltransferase: MBVG596_0347.
* D-Glucose 6-phosphate <=> D-Fructose 6-phosphate (R00771, EC 5.3.1.9). Catalysed by glucose-6-phosphate isomerase: MBVG596_0336, MBVG596_0337.
* Cys-Gly <=> Glycine + L-Cysteine. Cys-Gly + H2O <=> L-Cysteine + Glycine (R00899, EC 3.4.11.1). Catalysed by leucyl aminopeptidase: MBVG596_0603, MBVG596_0907.
* R-S-Cysteinylglycine <=> S-Substituted L-cysteine. R-S-Cysteinylglycine + H2O <=> S-Substituted L-cysteine + Glycine (R04951, EC 3.4.11.1). Catalysed by leucyl aminopeptidase: MBVG596_0603, MBVG596_0907.
* Peptide <=> L-Proline. Peptide + H2O <=> L-Proline + Peptide (R00135, EC 3.4.11.5). Catalysed by proline iminopeptidase: MBVG596_1102.
* Ethanol <=> Acetaldehyde. Ethanol + NAD+ <=> Acetaldehyde + NADH + H+ (R00754, EC 1.1.1.1). Catalysed by alcohol dehydrogenase, propanol-preferring: MBVG596_0894.
* Nicotinamide-beta-riboside <=> Nicotinamide. Nicotinamide-beta-riboside + Orthophosphate <=> Nicotinamide + alpha-D-Ribose 1-phosphate (R02294, EC 2.4.2.1). Catalysed by purine-nucleoside phosphorylase: MBVG596_0227.
* Nicotinamide D-ribonucleotide <=> NAD+. ATP + Nicotinamide D-ribonucleotide <=> Diphosphate + NAD+ (R00137, EC 2.7.7.18). Catalysed by nicotinate-nucleotide adenylyltransferase: MBVG596_0532.
* Deoxycytidine <=> Deoxyuridine. Deoxycytidine + H2O <=> Deoxyuridine + Ammonia (R02485, EC 3.5.4.5). Catalysed by cytidine deaminase: MBVG596_0816.
* Deoxyuridine <=> Uracil. Deoxyuridine + Orthophosphate <=> Uracil + 2-Deoxy-D-ribose 1-phosphate (R02484, EC 2.4.2.2, 2.4.2.1). Catalysed by pyrimidine-nucleoside phosphorylase: MBVG596_0228; purine-nucleoside phosphorylase: MBVG596_0227.
* beta-D-Fructose 6-phosphate <=> alpha-D-Glucose 6-phosphate. alpha-D-Glucose 6-phosphate <=> beta-D-Fructose 6-phosphate (R02740, EC 5.3.1.9). Catalysed by glucose-6-phosphate isomerase: MBVG596_0336, MBVG596_0337.
* 2-Deoxy-D-ribose 1-phosphate <=> 2-Deoxy-D-ribose 5-phosphate (R02749, EC 5.4.2.7). Catalysed by phosphopentomutase: MBVG596_0983.
* 2-Deoxy-D-ribose 5-phosphate <=> D-Glyceraldehyde 3-phosphate. 2-Deoxy-D-ribose 5-phosphate <=> D-Glyceraldehyde 3-phosphate + Acetaldehyde (R01066, EC 4.1.2.4). Catalysed by deoxyribose-phosphate aldolase: MBVG596_0230.
* 3-Mercaptolactate <=> Mercaptopyruvate. 3-Mercaptolactate + NAD+ <=> Mercaptopyruvate + NADH + H+ (R03104, EC 1.1.1.27). Catalysed by L-lactate dehydrogenase: MBVG596_0896.
* 2',3'-Cyclic AMP <=> 3'-AMP. 2',3'-Cyclic AMP + H2O <=> 3'-AMP (R03537, EC 3.1.4.16). Catalysed by 2',3'-cyclic-nucleotide 2'-phosphodiesterase: MBVG596_1064.
* 2',3'-Cyclic UMP <=> 3'-UMP. 2',3'-Cyclic UMP + H2O <=> 3'-UMP (R03538, EC 3.1.4.16). Catalysed by 2',3'-cyclic-nucleotide 2'-phosphodiesterase: MBVG596_1064.
* D-Allose 6-phosphate <=> D-Allulose 6-phosphate (R09030, EC 5.3.1.6). Catalysed by ribose 5-phosphate isomerase B: MBVG596_0810.
* L-Selenocysteine <=> L-Alanine + Hydrogen selenide. L-Selenocysteine + Reduced acceptor <=> Hydrogen selenide + L-Alanine + Acceptor (R03599, EC 4.4.1.16). Catalysed by cysteine desulfurase / selenocysteine lyase: MBVG596_0537.
* Glutaminyl-tRNA <=> L-Glutamyl-tRNA(Gln). Glutaminyl-tRNA + L-Glutamate + Orthophosphate + ADP <=> L-Glutamyl-tRNA(Gln) + L-Glutamine + ATP + H2O (R03905, EC 6.3.5.7). Catalysed by aspartyl-tRNA(Asn)/glutamyl-tRNA(Gln) amidotransferase subunit A: MBVG596_0791; aspartyl-tRNA(Asn)/glutamyl-tRNA(Gln) amidotransferase subunit B: MBVG596_0790; aspartyl-tRNA(Asn)/glutamyl-tRNA(Gln) amidotransferase subunit C: MBVG596_0792.
* L-Glutamyl-tRNA(Gln) <=> L-Glutamate. ATP + L-Glutamate + tRNA(Gln) <=> AMP + Diphosphate + L-Glutamyl-tRNA(Gln) (R03651, EC 6.1.1.24). Catalysed by nondiscriminating glutamyl-tRNA synthetase: MBVG596_0935.
* 2',3'-Cyclic CMP <=> 3'-CMP. 2',3'-Cyclic CMP + H2O <=> 3'-CMP (R03929, EC 3.1.4.16). Catalysed by 2',3'-cyclic-nucleotide 2'-phosphodiesterase: MBVG596_1064.
* L-Selenomethionine <=> Selenomethionyl-tRNA(Met). ATP + L-Selenomethionine + tRNA(Met) <=> AMP + Diphosphate + Selenomethionyl-tRNA(Met) (R04773, EC 6.1.1.10). Catalysed by methionyl-tRNA synthetase: MBVG596_0829.
* 2',3'-Cyclic GMP <=> Guanosine 3'-phosphate. 2',3'-Cyclic GMP + H2O <=> Guanosine 3'-phosphate (R05135, EC 3.1.4.16). Catalysed by 2',3'-cyclic-nucleotide 2'-phosphodiesterase: MBVG596_1064.
* trans-3-Chloroallyl aldehyde <=> trans-3-Chloro-2-propene-1-ol. trans-3-Chloro-2-propene-1-ol + NAD+ <=> trans-3-Chloroallyl aldehyde + NADH + H+ (R05233, EC 1.1.1.1). Catalysed by alcohol dehydrogenase, propanol-preferring: MBVG596_0894.
* cis-3-Chloroallyl aldehyde <=> cis-3-Chloro-2-propene-1-ol. cis-3-Chloro-2-propene-1-ol + NAD+ <=> cis-3-Chloroallyl aldehyde + NADH + H+ (R05234, EC 1.1.1.1). Catalysed by alcohol dehydrogenase, propanol-preferring: MBVG596_0894.
* (R)-Lipoate <=> Lipoyl-AMP. ATP + (R)-Lipoate <=> Diphosphate + Lipoyl-AMP (R07770, EC 6.3.1.20). Catalysed by lipoate---protein ligase: MBVG596_0701, MBVG596_0737.
* Propan-2-ol <=> Acetone. Propan-2-ol + NAD+ <=> Acetone + NADH + H+ (R10703, EC 1.1.1.-). Catalysed by alcohol dehydrogenase: MBVG596_0025.
* (R)-Lipoate <=> Enzyme N6-(lipoyl)lysine. ATP + (R)-Lipoate + [Lipoyl-carrier protein]-L-lysine <=> Protein N6-(lipoyl)lysine + AMP + Diphosphate (R11143, EC 6.3.1.20). Catalysed by lipoate---protein ligase: MBVG596_0701, MBVG596_0737.
* Acyl-[acyl-carrier protein] <=> Acyl phosphate. Acyl-[acyl-carrier protein] + Orthophosphate <=> Acyl phosphate + Acyl-carrier protein (R12240, EC 2.3.1.274). Catalysed by phosphate acyltransferase: MBVG596_0972.
* (R)-Lipoate <=> Lipoylprotein. ATP + (R)-Lipoate + Glycine cleavage system H <=> Lipoylprotein + AMP + Diphosphate (R12433, EC 6.3.1.20). Catalysed by lipoate---protein ligase: MBVG596_0701, MBVG596_0737.
* Dihydrolipoate <=> Dihydrolipoyl-AMP. ATP + Dihydrolipoate <=> Dihydrolipoyl-AMP + Diphosphate (R12434). Catalysed by lipoate---protein ligase: MBVG596_0701, MBVG596_0737.

[Other genes on the map]
* MBVG596_0094: F0F1 ATP synthase subunit A [K02108]
* MBVG596_0096: ATP synthase F0 subunit B [K02109]
* MBVG596_0099: ATP synthase subunit alpha [K02111; EC 7.1.2.2, 7.2.2.1]
* MBVG596_0868: F0F2 ATP synthase subunit alpha [K02111; EC 7.1.2.2, 7.2.2.1]
* MBVG596_0104: ATP synthase subunit beta [K02112; EC 7.1.2.2, 7.2.2.1]
* MBVG596_0867: F0F1 ATP synthase subunit beta [K02112; EC 7.1.2.2, 7.2.2.1]
* MBVG596_0097: ATP synthase subunit delta [K02113]
* MBVG596_0105: ATP synthase subunit epsilon [K02114]
* MBVG596_0102: ATP synthase F1 subunit gamma [K02115]

[Modules complete in this genome]
* PRPP biosynthesis, ribose-5P => PRPP (M00005)
* Phosphate acetyltransferase-acetate kinase pathway, acetyl-CoA => acetate (M00579)
* Pyruvate oxidation, pyruvate => acetyl-CoA (M00307)
* UDP-Galf biosynthesis, UDP-Glc => UDP-Galf (M01004)
